One subsystem of KBase model GCF_000021325.1, a genome-scale metabolic model of Gluconacetobacter diazotrophicus PA1 5: 5 reactions and 6 genes.
The model file names no subsystems; reactions are grouped by the subsystem or pathway that their identifiers have in BiGG, VMH, KEGG or MetaCyc, so a group may be only a fragment of its pathway.

1. D-Glucitol:NAD+ 2-oxidoreductase, EC 1.1.1.124, 1.1.1.138, 1.1.1.14
   NAD + Sorbitol ⇌ NADH + H+ + D-Fructose  (cytosol)
   Genes: GDIA_RS11195

2. D-Mannitol:NAD+ 2-oxidoreductase, EC 1.1.1.11, 1.1.1.124, 1.1.1.138
   NAD + D-Mannitol ⇌ NADH + H+ + D-Fructose  (cytosol)
   Genes: GDIA_RS05640

3. L-fucose aldose-ketose-isomerase, EC 5.3.1.25, 5.3.1.3
   L-Fucose ⇌ L-Fuculose  (cytosol)
   Genes: GDIA_RS04285

4. D-Mannose 6-phosphate 1,6-phosphomutase, EC 5.4.2.8
   D-mannose-6-phosphate ⇌ D-Mannose1-phosphate  (cytosol)
   Genes: GDIA_RS16215 and pgmG

5. GDP:D-mannose-1-phosphate guanylyltransferase, EC 2.7.7.22
   GDP + D-Mannose1-phosphate ⇌ Phosphate + GDP-mannose  (cytosol)
   Genes: GDIA_RS05875

Genes: GDIA_RS05875, GDIA_RS11195, GDIA_RS04285, GDIA_RS05640, GDIA_RS16215, pgmG

Subsystem: Fructose and mannose metabolism